One subsystem of AGORA2 Mycobacterium abscessus 5S 0921, a genome-scale metabolic model of Mycobacterium abscessus 5S 0921, version 2.01: 5 reactions and 7 genes.
Reactions are grouped by the subsystem they have in other AGORA2 strains.

1. UTP-Glucose-1-Phosphate Uridylyltransferase, EC 2.7.7.9
   D-Glucose 1-phosphate + H+ + UTP <=> Diphosphate + UDPglucose  (cytoplasm)
   Genes: HK06_RS21750

2. UDPglucose 4-Epimerase, EC 5.1.3.2
   UDPglucose <=> UDP-D-galactose(2-)  (cytoplasm)
   Genes: HK06_RS20515 or HK06_RS04755 or HK06_RS23705

3. Galactose-1-Phosphate Uridylyltransferase, EC 2.7.7.10, 2.7.7.64
   D-galactopyranose 1-phosphate + H+ + UTP <=> Diphosphate + UDP-D-galactose(2-)  (cytoplasm)
   Genes: HK06_RS01845

4. b-galactosidase, EC 3.2.1.23
   H2O + Lactose => D-Galactose + D-glucose  (cytoplasm)
   Genes: HK06_RS09475

5. Galactokinase, EC 2.7.1.6
   ATP + D-Galactose => ADP + D-galactopyranose 1-phosphate + H+  (cytoplasm)
   Genes: HK06_RS01840

Subsystem: Galactose metabolism